SRR9274826.asm1 (Gibbons-Lab/2021_microbiome_course_data): Redox Metabolism
Organism: an organism or community that the file does not name
5 reactions and 6 genes.
The model file names no subsystems; reactions are grouped by the subsystem or pathway that their identifiers have in BiGG, VMH, KEGG or MetaCyc, so a group may be only a fragment of its pathway.

- Formaldehyde + H2O + NAD+ → Formate + 2 H+ + NADH in the cytosol. Aldehyde dehydrogenase  formaldehyde  NAD (EC 1.2.1.46), encoded by k141_18_12 or k141_33_7 or k141_47_158 or k141_54_93.
- ATP + CoA + Formate ⇌ AMP + Formyl-CoA(4-) + Diphosphate in the cytosol. FORMCOAL, no gene assigned.
- Formyl-CoA(4-) + H2O → CoA + Formate + H+ in the cytosol. Formyl coa hydrolase (EC 3.1.2.10), encoded by k141_47_48.
- Carboxymycobactin T (R=8 carbon, final carbon is carboxyl group) [cytosol] + Iron (Fe3+) [extracellular space] → Iron(III) chelated carboxymycobactin T (R=8 carbon, final carbon is carboxyl group) [cytosol]. CMCBTFL, encoded by k141_49_29.
- Iron(III) chelated carboxymycobactin T (R=8 carbon, final carbon is carboxyl group) → Carboxymycobactin T (R=8 carbon, final carbon is carboxyl group) + Iron (Fe3+) + H+ in the cytosol. CMCBTFU, encoded by k141_49_29.

Genes: k141_18_12, k141_33_7, k141_47_158, k141_54_93, k141_49_29, k141_47_48